One subsystem of complete metabolite info (LewisLabUCSD/celegans_reconciliation), a genome-scale metabolic model of an organism or community that the file does not name: 19 reactions and 9 genes.

1. RXN0_5183_c, EC 3.2.1.20
   H2O [cytosol] + a malonyl-[acp] [cytosol] <=> Alpha-D-glucose [nucleus] + maltotriose [mitochondrion]
   Genes: (aagr-2) or (aagr-1)
   Note: proteins: R05F9.12, D2096.3

2. RXN_2141_c, EC 3.2.1.20
   H2O [cytosol] + maltotriose [mitochondrion] <=> 2 Alpha-D-glucose [nucleus]
   Genes: (aagr-2) or (aagr-1)
   Note: proteins: R05F9.12, D2096.3

3. 4-α-glucanotransferase, EC 2.4.1.25
   maltotriose [mitochondrion] + a malonyl-[acp] [cytosol] <=> Beta-D-glucose [cytosol] + maltotetraose [cytosol]
   Genes: alg-1
   Note: proteins: R06A4.8

4. alpha-glucosidase, EC 3.2.1.20
   3 H2O [cytosol] + maltotetraose [cytosol] => 4 Alpha-D-glucose [nucleus]
   Genes: (aagr-2) or (aagr-1)
   Note: proteins: R05F9.12, D2096.3

5. Glycogenin glucosyltransferase, EC 2.4.1.186
   UDP-D-glucose [mitochondrion] + a glycogenin [extracellular space] => UDP [nucleus] + a glucosyl-glycogenin [mitochondrion]
   Genes: gyg-1
   Note: proteins: MONOMER909-839

6. RXN_7667_n, EC 2.4.1.186
   UDP-D-glucose [mitochondrion] + a glucosyl-glycogenin [mitochondrion] => (1,4-alpha-D-glucosyl)n-glucosyl glucogenin [cytosol] + UDP [nucleus]
   Genes: gyg-1
   Note: proteins: MONOMER909-839

7. RXN_7667_c, EC 2.4.1.186
   UDP-D-glucose [nucleus] + a glucosyl-glycogenin [mitochondrion] => (1,4-alpha-D-glucosyl)n-glucosyl glucogenin [extracellular space] + UDP [cytosol]
   Genes: (gyg-1) or (gyg-2)
   Note: proteins: MONOMER909-839, T25E12.5

8. glycogen synthase (ggn -> glygn1)
   (1,4-alpha-D-glucosyl)n-glucosyl glucogenin [extracellular space] + 3 UDP-D-glucose [nucleus] => 3 proton [mitochondrion] + 3 UDP [cytosol] + glucosylated glycogenins [nucleus]
   Genes: Y46G5A.31

9. 1,4-alpha-glucan branching enzyme (glygn1 -> glygn2)
   glucosylated glycogenins [nucleus] => Glycogen C6H10O5 [cytosol]
   Genes: T04A8.7

10. glycogen phosphorylase, EC 2.4.1.1
   phosphate [mitochondrion] + Glycogen C6H10O5 [cytosol] => Alpha-D-glucose 1-phosphate [cytosol] + a limit dextrin [cytosol]
   Genes: T22F3.3
   Note: proteins: MONOMER909-1650

11. 4-α-glucanotransferase, EC 2.4.1.25
   a limit dextrin => a limit dextrin with short branches  (cytosol)
   Genes: alg-1
   Note: proteins: R06A4.8

12. Amylo-1,6-glucosidase, EC 3.2.1.33
   H2O + a limit dextrin with short branches => Beta-D-glucose + a debranched limit dextrin  (cytosol)
   Genes: alg-1
   Note: proteins: R06A4.8

13. maltodextrin phosphorylase, EC 2.4.1.1
   phosphate + a debranched limit dextrin => Alpha-D-glucose 1-phosphate  (cytosol)
   Genes: T22F3.3
   Note: proteins: MONOMER909-1650

14. 1,4-alpha-glucan branching enzyme (glygn2 -> glygn3), EC 2.4.1.18
   Glycogen C6H10O5 [cytosol] => Glycogen C6H10O5 [extracellular space]
   Genes: Y46G5A.31

15. glycogen phosphorylase, EC 2.4.1.1
   phosphate [cytosol] + Glycogen C6H10O5 [extracellular space] => Alpha-D-glucose 1-phosphate [cytosol] + a limit dextrin [cytosol]
   Genes: T22F3.3
   Note: proteins: MONOMER909-1650

16. RXN3O_4038_c, EC 3.2.1.33
   Glycogen C6H10O5 [extracellular space] => maltotetraose [cytosol]
   Genes: alg-1
   Note: proteins: R06A4.8

17. Glycogenin glucosyltransferase, EC 2.4.1.186
   UDP-D-glucose [nucleus] + a glycogenin [cytosol] => UDP [cytosol] + a glucosyl-glycogenin [mitochondrion]
   Genes: (gyg-1) or (gyg-2)
   Note: proteins: MONOMER909-839, T25E12.5

18. maltodextrin phosphorylase, EC 2.4.1.1
   phosphate [mitochondrion] + a debranched limit dextrin [mitochondrion] => Alpha-D-glucose 1-phosphate [cytosol]
   Genes: T22F3.3
   Note: proteins: MONOMER909-1650

19. UDP-glucuronate decarboxylase, EC 4.1.1.35
   UDP-D-glucuronate [cytosol] + proton [mitochondrion] => CO2 [extracellular space] + UDP-alpha-D-xylose [mitochondrion]
   Genes: sqv-1
   Note: proteins: D2096.4

Genes: T22F3.3, alg-1, aagr-2, aagr-1, gyg-1, gyg-2, sqv-1, Y46G5A.31, T04A8.7

Subsystem: Starch and Sucrose Metabolism